Arginine and proline metabolism in Bacteroides xylanisolvens XB1A
Subsystem of AGORA2 Bacteroides xylanisolvens XB1A, a genome-scale metabolic model of Bacteroides xylanisolvens XB1A, version 2.01. It holds 18 reactions and 19 genes.

1. N-acetylornithine carbamoyltransferase (ACOCT), EC 2.1.3.9
   N(2)-acetyl-L-ornithine + Carbamoyl phosphate → N-Acetyl-L-citrulline + phosphate  (cytosol)
   Genes: 657309.4.peg.3766

2. acetylornithine transaminase (ACOTA), EC 2.6.1.11
   N(2)-acetyl-L-ornithine + 2-Oxoglutarate ⇌ 2-acetamido-5-oxopentanoate + L-glutamate  (cytosol)
   Genes: 657309.4.3799_7.peg

3. glutamate 5-kinase (GLU5K), EC 2.7.2.11
   ATP + L-glutamate → ADP + L-Glutamate 5-phosphate  (cytosol)
   Genes: 657309.4.3768.peg

4. Glutamate-5-semialdehyde dehydrogenase, reversible (G5SDr), EC 1.2.1.41
   L-Glutamate 5-phosphate + H+ + NADPH ⇌ L-Glutamate 5-semialdehyde + NADP+ + phosphate  (cytosol)
   Genes: 657309.4.3767.peg

5. ornithine transacetylase (ORNTAC), EC 2.3.1.35
   N(2)-acetyl-L-ornithine + L-glutamate ⇌ N-acetyl-L-glutamate(2-) + Ornithine  (cytosol)
   Genes: 657309.4.1624_17.peg

6. acetylglutamate kinase (ACGK), EC 2.7.2.8
   N-acetyl-L-glutamate(2-) + ATP → N-acetyl-L-gamma-glutamyl phosphate(3-) + ADP  (cytosol)
   Genes: 657309.4.peg.1517

7. putative succinylornthine synthesis (hypothetical reaction) (HYPSUCORNS)
   Ornithine + Succinate → H2O + N2-Succinyl-L-ornithine  (cytosol)

8. arginine decarboxylase (ARGDC), EC 4.1.1.19
   L-arginine + H+ → agmatinium(2+) + CO2  (cytosol)
   Genes: 657309.4.peg.1516

9. Agmantine deiminase (AGMD), EC 3.5.3.12
   agmatinium(2+) + H2O → N-Carbamoylputrescine + Ammonium  (cytosol)
   Genes: 657309.4.peg.4064

10. N-Carbamoylputrescine amidase (NCPTRCA), EC 3.5.1.53
   H2O + 2 H+ + N-Carbamoylputrescine → CO2 + Ammonium + Putrescine  (cytosol)
   Genes: 657309.4.peg.4065

11. L-Erythro-4-Hydroxyglutamate:2-Oxoglutarate Aminotransferase (EHGLAT), EC 2.6.1.1
   2-Oxoglutarate + erythro-4-hydroxy-L-glutamate(1-) → 4-hydroxy-2-oxoglutarate(2-) + L-glutamate  (cytosol)
   Genes: 657309.4.peg.1872 or 657309.4.peg.3470 or 657309.4.peg.3769 or 657309.4.peg.4261 or 657309.4.peg.4557 or 657309.4.peg.4587

12. 2-dehydro-3-deoxy-phosphogluconate aldolase (DDPGA), EC 4.1.2.14
   4-hydroxy-2-oxoglutarate(2-) ⇌ glyoxylate + Pyruvate  (cytosol)
   Genes: 657309.4.peg.3915

13. methylthioadenosine nucleosidase (MTAN), EC 3.2.2.16
   5-Methylthioadenosine + H2O → 5-Methylthio-D-ribose + Adenine  (cytosol)
   Genes: 657309.4.peg.2407

14. L-ProlineNADP+ 5-oxidoreductase (P5CRyr), EC 1.5.1.2
   NADP+ + L-proline ⇌ 1-Pyrroline-5-carboxylate + 2 H+ + NADPH  (cytosol)
   Genes: 657309.4.peg.3796

15. L-ProlineNAD+ 5-Oxidoreductase (PRO1x), EC 1.5.1.2, 1.5.99.8
   NAD+ + L-proline → 1-Pyrroline-5-carboxylate + 2 H+ + NADH  (cytosol)
   Genes: 657309.4.peg.3796

16. Spermidine acetyltransferase (SPMDAT1), EC 2.3.1.57
   Acetyl-CoA + Spermidine → N(1)-acetylspermidinium(2+) + CoA + H+  (cytosol)
   Genes: 657309.4.peg.4263

17. Spermidine acetyltransferase (N8) (SPMDAT2), EC 2.3.1.57, 2.6.1.29
   Acetyl-CoA + Spermidine → CoA + H+ + N(8)-acetylspermidinium(2+)  (cytosol)
   Genes: 657309.4.peg.4263

18. N-succinyl-L-citrulline desuccinylase (spontaneous) (SUCCITRDSs)
   H2O + N-succinyl-L-citrulline → L-citrulline + H+ + Succinate  (cytosol)

Genes: 657309.4.peg.1517, 657309.4.peg.3766, 657309.4.3799_7.peg, 657309.4.peg.4064, 657309.4.peg.1516, 657309.4.peg.3915, 657309.4.peg.1872, 657309.4.peg.3470, 657309.4.peg.3769, 657309.4.peg.4261, 657309.4.peg.4557, 657309.4.peg.4587, 657309.4.3767.peg, 657309.4.3768.peg, 657309.4.peg.2407, 657309.4.peg.4065, 657309.4.1624_17.peg, 657309.4.peg.3796, 657309.4.peg.4263